One subsystem of Path2Models BMID000000140379, a genome-scale metabolic model of Bacillus subtilis (strain BSn5): 2 reactions and 5 genes.
The model assigns no subsystems; reactions are grouped by the KEGG pathway of their KEGG reaction, so a group may be only a fragment of its pathway. Arrows are two-way because the pipeline did not curate directions.

reaction | equation | compartment | EC | gene rule | PMID
L-tyrosine:2-oxoglutarate aminotransferase | 2-oxoglutarate + L-tyrosine zwitterion ⇌ 3-(4-hydroxyphenyl)pyruvate + L-glutamate | intracellular | 2.6.1.1, 2.6.1.5, 2.6.1.57, 2.6.1.9 | BSn5_01660 or BSn5_16665 or BSn5_01785 | -
Prephenate:NAD+ oxidoreductase(decarboxylating) | prephenate + NAD(+) ⇌ NADH(2-) + CO(2) + 3-(4-hydroxyphenyl)pyruvate | intracellular | 1.3.1.12, 1.3.1.43, 1.3.1.52 | BSn5_01780 or MetaCyc_GHCY_354_MONOMER | -

Subsystem: Novobiocin biosynthesis